645462.3 (emmamglass/PATHGENN): Cyanoamino acid metabolism
Organism: Clostridioides difficile CD196
5 reactions and 5 genes.
The model file names no subsystems; reactions are grouped by the subsystem or pathway that their identifiers have in BiGG, VMH, KEGG or MetaCyc, so a group may be only a fragment of its pathway.
The model names genes by KEGG entries, such as lrs:PX52LOC_04805. These are probably homologs, not this organism's own genes.

1. alpha-Aminopropiononitrile aminohydrolase (rxn15410_c), EC 3.5.5.1
   alpha-Aminopropiononitrile + 2 H2O + H+ <=> D-Alanine + NH3  (cytosol)
   Genes: lrs:PX52LOC_04805 or cdc:CD196_2686

2. gamma-Amino-gamma-cyanobutanoate aminohydrolase (rxn15274_c), EC 3.5.5.1
   4-Amino-4-cyanobutanoic acid + 2 H2O <=> NH3 + D-Glutamate  (cytosol)
   Genes: lrs:PX52LOC_04805 or cdc:CD196_2686

3. (R)-Prunasin beta-D-glucohydrolase (rxn15343_c), EC 3.2.1.118
   H2O + (R)-Prunasin <=> Mandelonitrile + ALPHA-D-GLUCOSE  (cytosol)
   Genes: now:GBF35_11770 or noa:BKM31_32915

4. amygdalin beta-glucosidase (rxn15387_c), EC 3.2.1.117
   (R)-Prunasin + ALPHA-D-GLUCOSE <=> (R)-Amygdalin + H2O  (cytosol)
   Genes: now:GBF35_11770 or noa:BKM31_32915

5. (5-Glutamyl)-peptide:amino-acid 5-glutamyltransferase (rxn02791_c), EC 2.3.2.2
   L-3-Cyanoalanine + L-Glutamate <=> gamma-Glutamyl-beta-cyanoalanine + H2O  (cytosol)
   Genes: cdf:CD630_15340

Genes: lrs:PX52LOC_04805, cdc:CD196_2686, now:GBF35_11770, noa:BKM31_32915, cdf:CD630_15340